One subsystem of ModelinRefCondition_mgdg182_9_12_c (bgoli/cbmpy-dev), a genome-scale metabolic model of an organism or community that the file does not name: 7 reactions.
The model file names no subsystems; reactions are grouped by the subsystem or pathway that their identifiers have in BiGG, VMH, KEGG or MetaCyc, so a group may be only a fragment of its pathway.

- 2 Oxidized ferredoxin + Phytyl diphosphate + 1,4-Dihydroxy-2-naphthoate → H+ + CO2 + Diphosphate + 2 Reduced ferredoxin + Demethylphylloquinone in the cytosol. 1,4-dihydroxy-2-naphthoate phytyltransferase, no gene assigned.
- H+ + Homogentisate + Phytyl diphosphate → CO2 + Diphosphate + 2-Methyl-6-phytylquinol in the cytosol. homogenitisate phytyltransferase (EC 2.5.1.115), no gene assigned.
- 2-Methyl-6-phytylquinol → delta-Tocopherol in the cytosol. tocopherol cyclase (d) (EC 5.5.1.24), no gene assigned.
- S-Adenosyl-L-methionine + delta-Tocopherol ⇌ H+ + S-Adenosyl-L-homocysteine + beta-Tocopherol in the cytosol. tocopherol O-methyltransferase(2) (EC 2.1.1.95), no gene assigned.
- S-Adenosyl-L-methionine + 2-Methyl-6-phytylquinol ⇌ H+ + S-Adenosyl-L-homocysteine + 2,3-Dimethyl-5-phytylquinol in the cytosol. 2-methyl-6-phytylbenzoquinone methyltransferase (EC 2.1.1.295), no gene assigned.
- 2,3-Dimethyl-5-phytylquinol ⇌ gamma-Tocopherol in the cytosol. tocopherol cyclase (g) (EC 5.5.1.24), no gene assigned.
- S-Adenosyl-L-methionine + gamma-Tocopherol ⇌ H+ + S-Adenosyl-L-homocysteine + alpha-Tocopherol in the cytosol. tocopherol O-methyltransferase (EC 2.1.1.95), no gene assigned.

Subsystem: Ubiquinone and other pterpenoids biosynthesis